One subsystem of Generic genome-scale metabolic model of Homo sapiens (saracardoso/Metabolic_Models), a genome-scale metabolic model of Homo sapiens: 62 reactions and 18 genes.

1. HMR_3925, EC 1.5.1.34
   dihydrobiopterin + H+ + NADH <-> NAD+ + tetrahydrobiopterin  (cytosol)
   Genes: QDPR
   Evidence: PMID 7317032

2. HMR_4654, EC 1.5.1.3
   folate + NADH <-> dihydrofolate + NAD+  (cytosol)
   Genes: DHFR2 or DHFR
   Evidence: PMID 15153070, 1631094, 6882460

3. HMR_4332, EC 1.5.1.3
   dihydrofolate + H+ + NADH <-> NAD+ + THF  (cytosol)
   Genes: DHFR2 or DHFR
   Evidence: PMID 15153070, 1631094, 6882460

4. HMR_3972
   formaldehyde + THF -> 5,10-methylene-THF + H2O  (cytosol)

5. HMR_4442, EC 1.5.1.5
   5,10-methenyl-THF + NADPH <-> 5,10-methylene-THF + NADP+  (cytosol)
   Genes: MTHFD1
   Evidence: PMID 12937168, 14597174, 15033905, 16171773, 23838, 3053686, 8218174

6. HMR_4446, EC 1.5.1.20
   5,10-methylene-THF + 2 H+ + NADPH -> 5-methyl-THF + NADP+  (cytosol)
   Genes: MTHFR
   Evidence: PMID 7920641

7. HMR_4448, EC 1.5.1.20
   5,10-methylene-THF + 2 H+ + NADH -> 5-methyl-THF + NAD+  (cytosol)
   Genes: MTHFR
   Evidence: PMID 1119805, 2383427

8. HMR_8144, EC 1.5.1.5
   5,10-methenyl-THF + NADH <-> 5,10-methylene-THF + NAD+  (cytosol)
   Genes: MTHFD1

9. HMR_4333, EC 1.5.1.3
   dihydrofolate + H+ + NADPH <-> NADP+ + THF  (cytosol)
   Genes: DHFR2 or DHFR
   Evidence: PMID 15153070, 16171773, 1631094, 6882460, 962851

10. HMR_4338, EC 3.5.4.9, 6.3.4.3
   ATP + formate + THF -> 10-formyl-THF + ADP + Pi  (cytosol)
   Genes: MTHFD1
   Evidence: PMID 12024029, 16171773, 3053686

11. HMR_4336, EC 1.5.1.6
   10-formyl-THF + H2O + NADP+ -> CO2 + H+ + NADPH + THF  (cytosol)
   Genes: ALDH1L2 or ALDH1L1
   Evidence: PMID 10204077, 12065246, 2733692, 3196754

12. HMR_8108, EC 6.3.2.17
   4 ATP + 4 glutamate + THF -> 4 ADP + 4 H+ + pentaglutamyl-folate(THF) + 4 Pi  (cytosol)
   Genes: FPGS

13. HMR_8109, EC 6.3.2.17
   ATP + glutamate + pentaglutamyl-folate(THF) -> ADP + H+ + hexaglutamyl-folate(THF) + Pi  (cytosol)
   Genes: FPGS

14. HMR_8110, EC 6.3.2.17
   ATP + glutamate + hexaglutamyl-folate(THF) -> ADP + H+ + heptaglutamyl-folate(THF) + Pi  (cytosol)
   Genes: FPGS

15. HMR_4503, EC 3.5.4.9
   10-formyl-THF + H+ <-> 5,10-methenyl-THF + H2O  (cytosol)
   Genes: MTHFD1
   Evidence: PMID 12937168, 16171773, 3053686

16. HMR_3929, EC 4.3.1.4
   5,10-methenyl-THF + NH3 <-> 5-formiminotetrahydrofolate + H+  (cytosol)
   Genes: FTCD
   Evidence: PMID 10673422, 10773664, 14697341, 15272307, 7050870

17. HMR_7908, EC 6.3.2.17
   10-formyl-THF + 4 ATP + 4 glutamate -> 10-formyl-THF-glu(5) + 4 ADP + 4 H+ + 4 Pi  (cytosol)
   Genes: FPGS

18. HMR_7910, EC 6.3.2.17
   10-formyl-THF-glu(5) + ATP + glutamate -> 10-formyl-THF-glu(6) + ADP + H+ + Pi  (cytosol)
   Genes: FPGS

19. HMR_7912, EC 6.3.2.17
   10-formyl-THF-glu(6) + ATP + glutamate -> 10-formyl-THF-glu(7) + ADP + H+ + Pi  (cytosol)
   Genes: FPGS

20. HMR_4655, EC 1.5.1.3
   folate + NADPH <-> dihydrofolate + NADP+  (cytosol)
   Genes: DHFR2 or DHFR
   Evidence: PMID 15153070, 16171773, 1631094, 4396284, 6882460, 962851

21. HMR_8105, EC 6.3.2.17
   4 ATP + dihydrofolate + 4 glutamate -> 4 ADP + 4 H+ + pentaglutamyl-folate(DHF) + 4 Pi  (cytosol)
   Genes: FPGS

22. HMR_8106, EC 6.3.2.17
   ATP + glutamate + pentaglutamyl-folate(DHF) -> ADP + H+ + hexaglutamyl-folate(DHF) + Pi  (cytosol)
   Genes: FPGS

23. HMR_8107, EC 6.3.2.17
   ATP + glutamate + hexaglutamyl-folate(DHF) -> ADP + H+ + heptaglutamyl-folate(DHF) + Pi  (cytosol)
   Genes: FPGS

24. HMR_4656, EC 1.5.1.3
   folate + NADPH -> dihydrofolate + NADP+  (mitochondria)
   Genes: DHFR2 or DHFR
   Evidence: PMID 15153070, 16171773, 1631094, 4396284, 6882460, 962851

25. HMR_4335, EC 1.5.1.3
   dihydrofolate + H+ + NADPH <-> NADP+ + THF  (mitochondria)
   Genes: DHFR2 or DHFR
   Evidence: PMID 15153070, 16171773, 1631094, 6882460, 962851

26. HMR_3923, EC 1.8.1.4, 2.1.2.10
   glycine + NAD+ + THF -> 5,10-methylene-THF + CO2 + H+ + NADH + NH3  (mitochondria)
   Genes: DLD and GCSH and AMT and GLDC
   Evidence: PMID 7916605

27. HMR_4440, EC 1.5.1.15
   5,10-methenyl-THF + NADH <-> 5,10-methylene-THF + NAD+  (mitochondria)
   Genes: MTHFD2 or MTHFD2L
   Evidence: PMID 12024029, 1392622, 16171773, 3258307, 8218174

28. HMR_4444, EC 1.5.1.5
   5,10-methenyl-THF + NADPH <-> 5,10-methylene-THF + NADP+  (mitochondria)
   Genes: MTHFD2 or MTHFD1 or MTHFD1L
   Evidence: PMID 12937168, 14597174, 15033905, 16171773, 23838, 3053686, 8218174

29. HMR_4340, EC 3.5.4.9, 6.3.4.3
   ATP + formate + THF -> 10-formyl-THF + ADP + Pi  (mitochondria)
   Genes: MTHFD2 or MTHFD1L or MTHFD2L
   Evidence: PMID 12024029, 16171773, 3053686

30. HMR_4505, EC 3.5.4.9
   10-formyl-THF + H+ <-> 5,10-methenyl-THF + H2O  (mitochondria)
   Genes: MTHFD2 or MTHFD1L or MTHFD2L
   Evidence: PMID 12937168, 16171773, 3053686

31. HMR_4665, EC 2.1.2.10
   5,10-methenyl-THF + H2O -> 5-formyl-THF + H+  (mitochondria)
   Genes: DLD and GCSH and AMT and GLDC
   Evidence: PMID 7916605

32. HMR_4666, EC 6.3.3.2
   5-formyl-THF + ATP -> 5,10-methenyl-THF + ADP + Pi  (mitochondria)
   Genes: MTHFS
   Evidence: PMID 12207015, 12764149, 8522195

33. HMR_7909, EC 6.3.2.17
   10-formyl-THF + 4 ATP + 4 glutamate -> 10-formyl-THF-glu(5) + 4 ADP + 4 H+ + 4 Pi  (mitochondria)
   Genes: FPGS

34. HMR_7911, EC 6.3.2.17
   10-formyl-THF-glu(5) + ATP + glutamate -> 10-formyl-THF-glu(6) + ADP + H+ + Pi  (mitochondria)
   Genes: FPGS

35. HMR_7913, EC 6.3.2.17
   10-formyl-THF-glu(6) + ATP + glutamate -> 10-formyl-THF-glu(7) + ADP + H+ + Pi  (mitochondria)
   Genes: FPGS

36. HMR_8115, EC 6.3.2.17
   4 ATP + 4 glutamate + THF -> 4 ADP + 4 H+ + pentaglutamyl-folate(THF) + 4 Pi  (mitochondria)
   Genes: FPGS

37. HMR_8116, EC 6.3.2.17
   ATP + glutamate + pentaglutamyl-folate(THF) -> ADP + H+ + hexaglutamyl-folate(THF) + Pi  (mitochondria)
   Genes: FPGS

38. HMR_8117, EC 6.3.2.17
   ATP + glutamate + hexaglutamyl-folate(THF) -> ADP + H+ + heptaglutamyl-folate(THF) + Pi  (mitochondria)
   Genes: FPGS

39. HMR_8112, EC 6.3.2.17
   4 ATP + dihydrofolate + 4 glutamate -> 4 ADP + 4 H+ + pentaglutamyl-folate(DHF) + 4 Pi  (mitochondria)
   Genes: FPGS

40. HMR_8113, EC 6.3.2.17
   ATP + glutamate + pentaglutamyl-folate(DHF) -> ADP + H+ + hexaglutamyl-folate(DHF) + Pi  (mitochondria)
   Genes: FPGS

41. HMR_8114, EC 6.3.2.17
   ATP + glutamate + hexaglutamyl-folate(DHF) -> ADP + H+ + heptaglutamyl-folate(DHF) + Pi  (mitochondria)
   Genes: FPGS

42. 5-Formyltetrahydrofolate:L-Glutamate N-Formiminotransferase, EC 2.1.2.5
   5-formyl-THF + glutamate -> H+ + THF + N-formyl-L-glutamate  (cytosol)
   Genes: FTCD

43. HMR_7922, EC 3.4.19.9
   10-formyl-THF-glu(7) + H2O -> 10-formyl-THF-glu(6) + glutamate  (extracellular)
   Genes: GGH

44. HMR_7921, EC 3.4.19.9
   10-formyl-THF-glu(6) + H2O -> 10-formyl-THF-glu(5) + glutamate  (extracellular)
   Genes: GGH

45. HMR_7920, EC 3.4.19.9
   10-formyl-THF-glu(5) + 4 H2O -> 10-formyl-THF + 4 glutamate  (extracellular)
   Genes: GGH

46. HMR_7925, EC 3.4.19.9
   10-formyl-THF-glu(7) + H2O -> 10-formyl-THF-glu(6) + glutamate  (lysosome)
   Genes: GGH

47. HMR_7919, EC 3.4.19.9
   10-formyl-THF-glu(6) + H2O -> 10-formyl-THF-glu(5) + glutamate  (lysosome)
   Genes: GGH

48. HMR_7916, EC 3.4.19.9
   10-formyl-THF-glu(5) + 4 H2O -> 10-formyl-THF + 4 glutamate  (lysosome)
   Genes: GGH

49. HMR_8139, EC 3.4.19.9
   H2O + heptaglutamyl-folate(DHF) -> glutamate + hexaglutamyl-folate(DHF)  (extracellular)
   Genes: GGH

50. HMR_8135, EC 3.4.19.9
   H2O + hexaglutamyl-folate(DHF) -> glutamate + pentaglutamyl-folate(DHF)  (extracellular)
   Genes: GGH

51. HMR_8129, EC 3.4.19.9
   4 H2O + pentaglutamyl-folate(DHF) -> dihydrofolate + 4 glutamate  (extracellular)
   Genes: GGH

52. HMR_8140, EC 3.4.19.9
   H2O + heptaglutamyl-folate(DHF) -> glutamate + hexaglutamyl-folate(DHF)  (lysosome)
   Genes: GGH

53. HMR_8136, EC 3.4.19.9
   H2O + hexaglutamyl-folate(DHF) -> glutamate + pentaglutamyl-folate(DHF)  (lysosome)
   Genes: GGH

54. HMR_8130, EC 3.4.19.9
   4 H2O + pentaglutamyl-folate(DHF) -> dihydrofolate + 4 glutamate  (lysosome)
   Genes: GGH

55. HMR_8141, EC 3.4.19.9
   H2O + heptaglutamyl-folate(THF) -> glutamate + hexaglutamyl-folate(THF)  (extracellular)
   Genes: GGH

56. HMR_8137, EC 3.4.19.9
   H2O + hexaglutamyl-folate(THF) -> glutamate + pentaglutamyl-folate(THF)  (extracellular)
   Genes: GGH

57. HMR_8132, EC 3.4.19.9
   4 H2O + pentaglutamyl-folate(THF) -> 4 glutamate + THF  (extracellular)
   Genes: GGH

58. HMR_8142, EC 3.4.19.9
   H2O + heptaglutamyl-folate(THF) -> glutamate + hexaglutamyl-folate(THF)  (lysosome)
   Genes: GGH

59. HMR_8138, EC 3.4.19.9
   H2O + hexaglutamyl-folate(THF) -> glutamate + pentaglutamyl-folate(THF)  (lysosome)
   Genes: GGH

60. HMR_8133, EC 3.4.19.9
   4 H2O + pentaglutamyl-folate(THF) -> 4 glutamate + THF  (lysosome)
   Genes: GGH

61. HMR_8143, EC 6.3.3.2
   5-formyl-THF + ATP -> 5,10-methenyl-THF + ADP + Pi  (cytosol)
   Genes: MTHFS

62. HMR_8758, EC 1.5.1.6
   formate + NAD+ -> CO2 + NADH  (cytosol)
   Genes: ALDH1L2 or ALDH1L1

Genes: DLD, GCSH, AMT, GLDC, QDPR, FTCD, DHFR2, DHFR, ALDH1L2, ALDH1L1, MTHFD1, MTHFD2, MTHFD1L, MTHFD2L, MTHFR, MTHFS, FPGS, GGH

Subsystem: Folate metabolism